Glycosaminoglycan degradation in Erwinia amylovora (strain CFBP1430)
Subsystem of Path2Models BMID000000140828, a genome-scale metabolic model of Erwinia amylovora (strain CFBP1430). It holds 2 reactions and 1 gene.
The model assigns no subsystems; reactions are grouped by the KEGG pathway of their KEGG reaction, so a group may be only a fragment of its pathway. Arrows are two-way because the pipeline did not curate directions.

reaction | equation | compartment | EC | gene rule | PMID
MNXR17571_i: R07809_c | H2O + MNXM9280 <-> N-acetyl-D-galactosamine + MNXM9325 | intracellular | 3.2.1.52 | EAMY_0363 | -
MNXR17572_i: R07810_c | H2O + MNXM7904 <-> N-acetyl-D-galactosamine + MNXM9325 | intracellular | 3.2.1.52 | EAMY_0363 | -